AGORA2 Enterococcus faecalis 62: CoA synthesis
Organism: Enterococcus faecalis 62
11 reactions and 12 genes.

1. acyl-carrier protein synthase (ACPS1), EC 2.7.8.7
   apoprotein + Coenzyme A → acyl carrier protein + proton + adenosine 3,5-bismonophosphate(4-)  (cytosol)
   Genes: EF62_RS06210
   MetaNetX MNXR81542

2. 3-methyl-2-oxobutanoate hydroxymethyltransferase (MOHMT), EC 2.1.2.11
   3-methyl-2-oxobutanoate + Water + 5,10-Methylenetetrahydrofolate → 2-Dehydropantoate + 5,6,7,8-Tetrahydrofolate  (cytosol)
   Genes: 936153.3.2170.peg
   MetaNetX MNXR3626

3. 2-dehydropantoate 2-reductase (DPR), EC 1.1.1.169
   2-Dehydropantoate + proton + Nicotinamide adenine dinucleotide phosphate - reduced → Nicotinamide adenine dinucleotide phosphate + (R)-Pantoate  (cytosol)
   Genes: 936153.3.1978.peg or 936153.3.2602.peg or 936153.3.784.peg

4. pantothenate synthase (PANTS), EC 6.3.2.1
   beta-alanine + ATP + (R)-Pantoate → AMP + proton + (R)-Pantothenate + Diphosphate  (cytosol)
   Genes: 936153.3.2169.peg
   MetaNetX MNXR4088

5. Pantothenate Kinase (PNTK), EC 2.7.1.33
   ATP + (R)-Pantothenate → D-4-Phosphopantothenate + ADP + proton  (cytosol)
   Genes: 936153.3.532_7.peg
   Rhea 16376; KEGG R03018; MetaNetX MNXR103050

6. Phosphopantothenate-Cysteine Ligase (PPNCL3), EC 6.3.2.-, 6.3.2.5
   D-4-Phosphopantothenate + ATP + L-cysteine → N-((R)-4-Phosphopantothenoyl)-L-cysteine + AMP + proton + Diphosphate  (cytosol)
   Genes: EF62_RS14480
   Rhea 25159; KEGG R04230; MetaNetX MNXR103120

7. Phosphopantothenoylcysteine Decarboxylase (PPCDC), EC 4.1.1.36
   N-((R)-4-Phosphopantothenoyl)-L-cysteine + proton → Carbon dioxide + Pantetheine 4-phosphate  (cytosol)
   Genes: 936153.3.2755.peg
   Rhea 16796; KEGG R03269; MetaNetX MNXR103098

8. Phosphopantetheine Adenylyltransferase (Ec 2.7.7.3) (PTPAT)
   ATP + proton + Pantetheine 4-phosphate → Dephospho-CoA + Diphosphate  (cytosol)
   Genes: 936153.3.2608_15.peg
   MetaNetX MNXR4514

9. Dephospho Coenzyme A Kinase (DPCOAK), EC 2.7.1.24
   ATP + Dephospho-CoA → ADP + Coenzyme A + proton  (cytosol)
   Genes: 936153.3.1220_12.peg
   Rhea 18248; KEGG R00130; MetaNetX MNXR97762

10. ATP:Pantothenate 4-Phosphotransferase (r0578), EC 2.7.1.33
   ATP + pantetheine ⇌ ADP + proton + Pantetheine 4-phosphate  (cytosol)
   Genes: 936153.3.532_7.peg
   MetaNetX MNXR5843

11. (R)-4-Phosphopantothenate:L-Cysteine Ligase Ec:6.3.2.5 (r0671)
   D-4-Phosphopantothenate + CTP + L-cysteine → N-((R)-4-Phosphopantothenoyl)-L-cysteine + CMP + proton + Diphosphate  (cytosol)
   Genes: 936153.3.2754.peg
   MetaNetX MNXR4400